Cardiolipin Biosynthesis CL(20:4(5Z,8Z,11Z,14Z)/22:5(4Z,7Z,10Z,13Z,16Z)/22:6(4Z,7Z,10Z,13Z,16Z,19Z)/22:6(4Z,7Z,10Z,13Z,16Z,19Z)) (SMP0072184, PW073200)

Organism: Mus musculus
Category: Metabolic

Steps:
1. NADH + Dihydroxyacetone phosphate + Hydrogen Ion => NAD + Glycerol 3-phosphate; catalyst: Glycerol-3-phosphate dehydrogenase [NAD(+)], cytoplasmic (Gpd1)
2. Arachidonyl-CoA + Glycerol 3-phosphate => Coenzyme A + LPA(20:4(5Z,8Z,11Z,14Z)/0:0); catalyst: Glycerol-3-phosphate acyltransferase 1, mitochondrial (Gpam)
3. Osbondoyl-CoA + LPA(20:4(5Z,8Z,11Z,14Z)/0:0) => Coenzyme A + PA(20:4(5Z,8Z,11Z,14Z)/22:5(4Z,7Z,10Z,13Z,16Z)); catalyst: 1-acyl-sn-glycerol-3-phosphate acyltransferase epsilon (Agpat5)
4. Transport: PA(20:4(5Z,8Z,11Z,14Z)/22:5(4Z,7Z,10Z,13Z,16Z)) [Mitochondrial Outer Membrane] => PA(20:4(5Z,8Z,11Z,14Z)/22:5(4Z,7Z,10Z,13Z,16Z)) [Mitochondrial Inner Membrane]
5. Cytidine triphosphate + PA(20:4(5Z,8Z,11Z,14Z)/22:5(4Z,7Z,10Z,13Z,16Z)) => Pyrophosphate + CDP-DG(20:4(5Z,8Z,11Z,14Z)/22:5(4Z,7Z,10Z,13Z,16Z)); catalyst: Phosphatidate cytidylyltransferase 2 (Cds2); EC 2.7.7.41
6. Glycerol 3-phosphate + CDP-DG(20:4(5Z,8Z,11Z,14Z)/22:5(4Z,7Z,10Z,13Z,16Z)) => Cytidine monophosphate + PGP(20:4(5Z,8Z,11Z,14Z)/22:5(4Z,7Z,10Z,13Z,16Z)); catalyst: CDP-diacylglycerol--glycerol-3-phosphate 3-phosphatidyltransferase, mitochondrial (Pgs1); EC 2.7.8.5
7. Water + PGP(20:4(5Z,8Z,11Z,14Z)/22:5(4Z,7Z,10Z,13Z,16Z)) => PG(20:4(5Z,8Z,11Z,14Z)/22:5(4Z,7Z,10Z,13Z,16Z)) + Phosphate; catalyst: Phosphatidylglycerophosphatase and protein-tyrosine phosphatase 1 (Ptpmt1)
8. PG(20:4(5Z,8Z,11Z,14Z)/22:5(4Z,7Z,10Z,13Z,16Z)) + CDP-DG(22:6(4Z,7Z,10Z,13Z,16Z,19Z)/22:6(4Z,7Z,10Z,13Z,16Z,19Z)) => Cytidine monophosphate + CL(20:4(5Z,8Z,11Z,14Z)/22:5(4Z,7Z,10Z,13Z,16Z)/22:6(4Z,7Z,10Z,13Z,16Z,19Z)/22:6(4Z,7Z,10Z,13Z,16Z,19Z)); catalyst: Cardiolipin synthase (CMP-forming) (Crls1)

Linked pathways:
Glycolysis via Dihydroxyacetone phosphate

Proteins:
Glycerol-3-phosphate acyltransferase 1, mitochondrial (Gpam, Q61586); Phosphatidylglycerophosphatase and protein-tyrosine phosphatase 1 (Ptpmt1, Q66GT5); CDP-diacylglycerol--glycerol-3-phosphate 3-phosphatidyltransferase, mitochondrial (Pgs1, Q8BHF7); Phosphatidate cytidylyltransferase 2 (Cds2, Q99L43); 1-acyl-sn-glycerol-3-phosphate acyltransferase epsilon (Agpat5, Q9D1E8); Cardiolipin synthase (CMP-forming) (Crls1, Q80ZM8); Glycerol-3-phosphate dehydrogenase [NAD(+)], cytoplasmic (Gpd1, P13707)

Metabolites:
Arachidonyl-CoA; CDP-DG(20:4(5Z,8Z,11Z,14Z)/22:5(4Z,7Z,10Z,13Z,16Z)); CDP-DG(22:6(4Z,7Z,10Z,13Z,16Z,19Z)/22:6(4Z,7Z,10Z,13Z,16Z,19Z)); CL(20:4(5Z,8Z,11Z,14Z)/22:5(4Z,7Z,10Z,13Z,16Z)/22:6(4Z,7Z,10Z,13Z,16Z,19Z)/22:6(4Z,7Z,10Z,13Z,16Z,19Z)); Coenzyme A; Cytidine monophosphate; Cytidine triphosphate; Dihydroxyacetone phosphate; Glycerol 3-phosphate; Hydrogen Ion; LPA(20:4(5Z,8Z,11Z,14Z)/0:0); NAD; NADH; Osbondoyl-CoA; PA(20:4(5Z,8Z,11Z,14Z)/22:5(4Z,7Z,10Z,13Z,16Z)); PG(20:4(5Z,8Z,11Z,14Z)/22:5(4Z,7Z,10Z,13Z,16Z)); PGP(20:4(5Z,8Z,11Z,14Z)/22:5(4Z,7Z,10Z,13Z,16Z)); Phosphate; Pyrophosphate; Water

Summary:
Cardiolipin (CL) is an important component of the inner mitochondrial membrane where it constitutes about 20% of the total lipid composition. It is essential for the optimal function of numerous enzymes that are involved in mitochondrial energy metabolism (Wikipedia). Cardiolipin biosynthesis occurs mainly in the mitochondria, but there also exists an alternative synthesis route for CDP-diacylglycerol that takes place in the endoplasmic reticulum. This second route may supplement this pathway. All membrane-localized enzymes are coloured dark green in the image. First, dihydroxyacetone phosphate (or glycerone phosphate) from glycolysis is used by the cytosolic enzyme glycerol-3-phosphate dehydrogenase [NAD(+)] to synthesize sn-glycerol 3-phosphate. Second, the mitochondrial outer membrane enzyme glycerol-3-phosphate acyltransferase esterifies an acyl-group to the sn-1 position of sn-glycerol 3-phosphate to form 1-acyl-sn-glycerol 3-phosphate (lysophosphatidic acid or LPA). Third, the enzyme 1-acyl-sn-glycerol-3-phosphate acyltransferase converts LPA into phosphatidic acid (PA or 1,2-diacyl-sn-glycerol 3-phosphate) by esterifying an acyl-group to the sn-2 position of the glycerol backbone. PA is then transferred to the inner mitochondrial membrane to continue cardiolipin synthesis. Fourth, magnesium-dependent phosphatidate cytidylyltransferase catalyzes the conversion of PA into CDP-diacylglycerol. Fifth, CDP-diacylglycerol--glycerol-3-phosphate 3-phosphatidyltransferase synthesizes phosphatidylglycerophosphate (PGP). Sixth, phosphatidylglycerophosphatase and protein-tyrosine phosphatase dephosphorylates PGP to form phosphatidylglycerol (PG). Last, cardiolipin synthase catalyzes the synthesis of cardiolipin by transferring a phosphatidyl group from a second CDP-diacylglycerol to PG. It requires a divalent metal cation cofactor.